Biosynthesis of cofactors - Alteromonas sp. OM2203
KEGG pathway altz01240
Organism: Alteromonas sp. OM2203 (Prokaryotes > Bacteria > other Gammaproteobacteria > Alteromonas)
Genes are placed on KEGG's reference pathway by orthology. The organism may not use every step.
Only part of this genome's gene assignments is listed here.
Class: Pathway map

Heme biosynthesis, plants and bacteria, glutamate => heme (module M00121, complete in this genome)
1. L-Glutamate => L-Glutamyl-tRNA(Glu). tRNA(Glu) + L-Glutamate + ATP <=> L-Glutamyl-tRNA(Glu) + Diphosphate + AMP (R05578, EC 6.1.1.17). Catalysed by glutamyl-tRNA synthetase: gltX (ACM0P2_07065).
2. L-Glutamyl-tRNA(Glu) => (S)-4-Amino-5-oxopentanoate. L-Glutamyl-tRNA(Glu) + NADPH + H+ <=> (S)-4-Amino-5-oxopentanoate + tRNA(Glu) + NADP+ (R04109, EC 1.2.1.70). Catalysed by glutamyl-tRNA reductase: hemA (ACM0P2_07635).
3. (S)-4-Amino-5-oxopentanoate => 5-Aminolevulinate. Reaction R02272.
4. 5-Aminolevulinate => Porphobilinogen. 2 5-Aminolevulinate <=> Porphobilinogen + 2 H2O (R00036, EC 4.2.1.24). Catalysed by porphobilinogen synthase: hemB (ACM0P2_02190).
5. Porphobilinogen => Hydroxymethylbilane. 4 Porphobilinogen + H2O <=> Hydroxymethylbilane + 4 Ammonia (R00084, EC 2.5.1.61). Catalysed by hydroxymethylbilane synthase: hemC (ACM0P2_00745).
6. Hydroxymethylbilane => Uroporphyrinogen III. Reaction R03165.
7. Uroporphyrinogen III => Coproporphyrinogen III. Uroporphyrinogen III <=> Coproporphyrinogen III + 4 CO2 (R03197, EC 4.1.1.37). Catalysed by uroporphyrinogen decarboxylase: hemE (ACM0P2_18360).
8. Coproporphyrinogen III => Protoporphyrinogen IX. Coproporphyrinogen III + Oxygen <=> Protoporphyrinogen IX + 2 CO2 + 2 H2O (R03220, EC 1.3.3.3). Catalysed by coproporphyrinogen III oxidase: hemF (ACM0P2_00140). Alternatively: Coproporphyrinogen III + 2 S-Adenosyl-L-methionine <=> Protoporphyrinogen IX + 2 CO2 + 2 L-Methionine + 2 5'-Deoxyadenosine (R06895, EC 1.3.98.3). Catalysed by oxygen-independent coproporphyrinogen III oxidase: hemN (ACM0P2_11695).
9. Protoporphyrinogen IX => Protoporphyrin. Reaction R03222 or R09489 or R12605.
10. Protoporphyrin => Heme. Protoporphyrin + Fe2+ <=> Heme + 2 H+ (R00310, EC 4.98.1.1). Catalysed by protoporphyrin/coproporphyrin ferrochelatase: hemH (ACM0P2_18295).

Pyridoxal phosphate biosynthesis, erythrose-4P => pyridoxal-P (module M00124, complete in this genome)
1. D-Erythrose 4-phosphate <=> 4-Phospho-D-erythronate. D-Erythrose 4-phosphate + NAD+ + H2O <=> 4-Phospho-D-erythronate + NADH + H+ (R01825, EC 1.2.1.72). Catalysed by D-erythrose 4-phosphate dehydrogenase: epd (ACM0P2_04105).
2. 4-Phospho-D-erythronate <=> 2-Oxo-3-hydroxy-4-phosphobutanoate. Reaction R04210.
3. 2-Oxo-3-hydroxy-4-phosphobutanoate <=> O-Phospho-4-hydroxy-L-threonine. O-Phospho-4-hydroxy-L-threonine + 2-Oxoglutarate <=> 2-Oxo-3-hydroxy-4-phosphobutanoate + L-Glutamate (R05085, EC 2.6.1.52). Catalysed by phosphoserine aminotransferase: serC (ACM0P2_10920).
4. O-Phospho-4-hydroxy-L-threonine => 2-Amino-3-oxo-4-phosphonooxybutyrate. O-Phospho-4-hydroxy-L-threonine + NAD+ <=> 2-Amino-3-oxo-4-phosphonooxybutyrate + NADH + H+ (R05681, EC 1.1.1.262). Catalysed by 4-hydroxythreonine-4-phosphate dehydrogenase: pdxA (ACM0P2_03360).
5. 2-Amino-3-oxo-4-phosphonooxybutyrate => 3-Amino-2-oxopropyl phosphate. 2-Amino-3-oxo-4-phosphonooxybutyrate <=> 3-Amino-2-oxopropyl phosphate + CO2 (R07406, EC 1.1.1.262). Catalysed by 4-hydroxythreonine-4-phosphate dehydrogenase: pdxA.
6. 3-Amino-2-oxopropyl phosphate => Pyridoxine phosphate. 3-Amino-2-oxopropyl phosphate + 1-Deoxy-D-xylulose 5-phosphate <=> Pyridoxine phosphate + Orthophosphate + 2 H2O (R05838, EC 2.6.99.2). Catalysed by pyridoxine 5-phosphate synthase: pdxJ (ACM0P2_03405).
7. Pyridoxine phosphate => Pyridoxal phosphate. Reaction R00278.

Lipoic acid biosynthesis, plants and bacteria, octanoyl-ACP => dihydrolipoyl-E2/H (module M00881, complete in this genome)
1. Octanoyl-[acp] => [Lipoyl-carrier protein E2]-N6-octanoyl-L-lysine. Octanoyl-[acp] + Lipoyl-carrier protein E2 <=> [Lipoyl-carrier protein E2]-N6-octanoyl-L-lysine + Acyl-carrier protein (R12427, EC 2.3.1.181). Catalysed by lipoyl(octanoyl) transferase: lipB (ACM0P2_09295).
2. [Lipoyl-carrier protein E2]-N6-octanoyl-L-lysine => Enzyme N6-(dihydrolipoyl)lysine. [Lipoyl-carrier protein E2]-N6-octanoyl-L-lysine + [Fe-S] cluster scaffold protein carrying a [4Fe-4S]2+ cluster + 2 S-Adenosyl-L-methionine + 2 Reduced [2Fe-2S] ferredoxin + 8 H+ <=> Enzyme N6-(dihydrolipoyl)lysine + [Fe-S] cluster scaffold protein + 2 Hydrogen sulfide + 4 Fe2+ + 2 L-Methionine + 2 5'-Deoxyadenosine + 2 Oxidized [2Fe-2S] ferredoxin (R12423, EC 2.8.1.8). Catalysed by lipoyl synthase: lipA (ACM0P2_09290).
3. From the substrate of step 1: Octanoyl-[acp] => [Glycine cleavage system H]-N6-octanoyl-L-lysine. Octanoyl-[acp] + Glycine cleavage system H <=> [Glycine cleavage system H]-N6-octanoyl-L-lysine + Acyl-carrier protein (R12428, EC 2.3.1.181). Catalysed by lipoyl(octanoyl) transferase: lipB.
4. [Glycine cleavage system H]-N6-octanoyl-L-lysine => Dihydrolipoylprotein. [Glycine cleavage system H]-N6-octanoyl-L-lysine + [Fe-S] cluster scaffold protein carrying a [4Fe-4S]2+ cluster + 2 S-Adenosyl-L-methionine + 2 Reduced [2Fe-2S] ferredoxin + 8 H+ <=> Dihydrolipoylprotein + [Fe-S] cluster scaffold protein + 2 Hydrogen sulfide + 4 Fe2+ + 2 L-Methionine + 2 5'-Deoxyadenosine + 2 Oxidized [2Fe-2S] ferredoxin (R12424, EC 2.8.1.8). Catalysed by lipoyl synthase: lipA.

Biotin biosynthesis, pimeloyl-ACP/CoA => biotin (module M00123, complete in this genome)
1. Pimeloyl-[acyl-carrier protein] => 8-Amino-7-oxononanoate. Reaction R10124.
2. New starting compound: Pimeloyl-CoA => 8-Amino-7-oxononanoate. Reaction R03210.
3. 8-Amino-7-oxononanoate => 7,8-Diaminononanoate. S-Adenosyl-L-methionine + 8-Amino-7-oxononanoate <=> S-Adenosyl-4-methylthio-2-oxobutanoate + 7,8-Diaminononanoate (R03231, EC 2.6.1.62). Catalysed by adenosylmethionine---8-amino-7-oxononanoate aminotransferase: bioA (ACM0P2_06945).
4. 7,8-Diaminononanoate => Dethiobiotin. ATP + 7,8-Diaminononanoate + CO2 <=> ADP + Orthophosphate + Dethiobiotin (R03182, EC 6.3.3.3). Catalysed by dethiobiotin synthetase: bioD (ACM0P2_06965).
5. Dethiobiotin => Biotin. Dethiobiotin + Sulfur donor + 2 S-Adenosyl-L-methionine + 2 e- + 2 H+ <=> Biotin + 2 L-Methionine + 2 5'-Deoxyadenosine (R01078, EC 2.8.1.6). Catalysed by biotin synthase: bioB (ACM0P2_06950).

Adenine ribonucleotide biosynthesis, IMP => ADP,ATP (module M00049, complete in this genome)
1. IMP => N6-(1,2-Dicarboxyethyl)-AMP. Reaction R01135.
2. N6-(1,2-Dicarboxyethyl)-AMP => AMP. N6-(1,2-Dicarboxyethyl)-AMP <=> Fumarate + AMP (R01083, EC 4.3.2.2). Catalysed by adenylosuccinate lyase: purB (ACM0P2_09190).
3. AMP => ADP. Reaction R00127 or R00333.
4. ADP => ATP. ATP + NDP <=> ADP + Nucleoside triphosphate (R00331, EC 2.7.4.6). Catalysed by nucleoside-diphosphate kinase: ndk (ACM0P2_13635).

Glutathione biosynthesis, glutamate => glutathione (module M00118, complete in this genome)
1. L-Glutamate => gamma-L-Glutamyl-L-cysteine. ATP + L-Glutamate + L-Cysteine <=> ADP + Orthophosphate + gamma-L-Glutamyl-L-cysteine (R00894, EC 6.3.2.2). Catalysed by glutamate---cysteine ligase: gshA (ACM0P2_05880).
2. gamma-L-Glutamyl-L-cysteine => Glutathione. ATP + gamma-L-Glutamyl-L-cysteine + Glycine <=> ADP + Orthophosphate + Glutathione (R00497, EC 6.3.2.3). Catalysed by glutathione synthase: gshB (ACM0P2_14990).

Siroheme biosynthesis, glutamyl-tRNA => siroheme (module M00846, partly present)
1. L-Glutamyl-tRNA(Glu) => (S)-4-Amino-5-oxopentanoate. Reaction R04109 (hemA), as in step 2 of module M00121.
2. (S)-4-Amino-5-oxopentanoate => 5-Aminolevulinate. Reaction R02272.
3. 5-Aminolevulinate => Porphobilinogen. Reaction R00036 (hemB), as in step 4 of module M00121.
4. Porphobilinogen => Hydroxymethylbilane. Reaction R00084 (hemC), as in step 5 of module M00121.
5. Hydroxymethylbilane => Uroporphyrinogen III. Reaction R03165.
6. Uroporphyrinogen III => Precorrin 2. 2 S-Adenosyl-L-methionine + Uroporphyrinogen III <=> 2 S-Adenosyl-L-homocysteine + Precorrin 2 (R03194, EC 2.1.1.107). Catalysed by uroporphyrin-III C-methyltransferase / precorrin-2 dehydrogenase / sirohydrochlorin ferrochelatase: cysG (ACM0P2_02785), cobA (ACM0P2_02975).
7. Precorrin 2 => Sirohydrochlorin. Precorrin 2 + NAD+ <=> Sirohydrochlorin + NADH + H+ (R03947, EC 1.3.1.76). Catalysed by uroporphyrin-III C-methyltransferase / precorrin-2 dehydrogenase / sirohydrochlorin ferrochelatase: cysG, cobA.
8. Sirohydrochlorin => Siroheme. Siroheme + 2 H+ <=> Fe2+ + Sirohydrochlorin (R02864, EC 4.99.1.4). Catalysed by uroporphyrin-III C-methyltransferase / precorrin-2 dehydrogenase / sirohydrochlorin ferrochelatase: cysG, cobA.

Tetrahydrofolate biosynthesis, mediated by ribA and trpF, GTP => THF (module M00840, partly present)
1. GTP => 2,5-Diamino-6-(5-phospho-D-ribosylamino)pyrimidin-4(3H)-one. GTP + 4 H2O <=> Formate + 2,5-Diamino-6-(5-phospho-D-ribosylamino)pyrimidin-4(3H)-one + 2 Orthophosphate (R00425, EC 3.5.4.25). Catalysed by GTP cyclohydrolase II: ribA (ACM0P2_00920); 3,4-dihydroxy 2-butanone 4-phosphate synthase / GTP cyclohydrolase II: ribBA (ACM0P2_13180).
2. 2,5-Diamino-6-(5-phospho-D-ribosylamino)pyrimidin-4(3H)-one => Dihydroneopterin phosphate. Reaction R11072.
3. Dihydroneopterin phosphate => 7,8-Dihydroneopterin. Reaction R04621.
4. 7,8-Dihydroneopterin => 6-(Hydroxymethyl)-7,8-dihydropterin. 7,8-Dihydroneopterin <=> Glycolaldehyde + 6-(Hydroxymethyl)-7,8-dihydropterin (R03504, EC 4.1.2.25). Catalysed by 7,8-dihydroneopterin aldolase/epimerase/oxygenase: folB (ACM0P2_03145).
5. 6-(Hydroxymethyl)-7,8-dihydropterin => 6-Hydroxymethyl-7,8-dihydropterin diphosphate. ATP + 6-(Hydroxymethyl)-7,8-dihydropterin <=> AMP + 6-Hydroxymethyl-7,8-dihydropterin diphosphate (R03503, EC 2.7.6.3). Catalysed by 2-amino-4-hydroxy-6-hydroxymethyldihydropteridine diphosphokinase: folK (ACM0P2_03150), folK (ACM0P2_17920).
6. From the product of step 4: 6-(Hydroxymethyl)-7,8-dihydropterin => Dihydropteroate. 6-(Hydroxymethyl)-7,8-dihydropterin + 4-Aminobenzoate <=> Dihydropteroate + H2O (R03066, EC 2.5.1.15). Catalysed by dihydropteroate synthase: folP (ACM0P2_09395).
7. From the product of step 5: 6-Hydroxymethyl-7,8-dihydropterin diphosphate => Dihydropteroate. 6-Hydroxymethyl-7,8-dihydropterin diphosphate + 4-Aminobenzoate <=> Diphosphate + Dihydropteroate (R03067, EC 2.5.1.15). Catalysed by dihydropteroate synthase: folP.
8. Dihydropteroate => Dihydrofolate. Reaction R02237.
9. Dihydrofolate <=> Tetrahydrofolate. Tetrahydrofolate + NAD+ <=> Dihydrofolate + NADH + H+ (R00936, EC 1.5.1.3). Catalysed by dihydrofolate reductase: folA (ACM0P2_02620). Alternatively: Tetrahydrofolate + NADP+ <=> Dihydrofolate + NADPH + H+ (R00939, EC 1.5.1.3). Catalysed by dihydrofolate reductase: folA.

Thiamine biosynthesis, prokaryotes, AIR (+ DXP/tyrosine) => TMP/TPP (module M00127, partly present)
1. Sulfur-carrier protein => Adenylyl-[sulfur-carrier protein]. Reaction R07459.
2. Adenylyl-[sulfur-carrier protein] => Thiocarboxy-[sulfur-carrier protein]. Reaction R07461.
3. New starting compound: L-Tyrosine => Iminoglycine. L-Tyrosine + S-Adenosyl-L-methionine + Reduced acceptor <=> Iminoglycine + 4-Cresol + 5'-Deoxyadenosine + L-Methionine + Acceptor (R10246, EC 4.1.99.19). Catalysed by 2-iminoacetate synthase: thiH (ACM0P2_00700).
4. 1-Deoxy-D-xylulose 5-phosphate + Iminoglycine + Thiocarboxy-[sulfur-carrier protein] => 2-[(2R,5Z)-2-Carboxy-4-methylthiazol-5(2H)-ylidene]ethyl phosphate. Reaction R10247.
5. 2-[(2R,5Z)-2-Carboxy-4-methylthiazol-5(2H)-ylidene]ethyl phosphate => 2-(2-Carboxy-4-methylthiazol-5-yl)ethyl phosphate. Reaction R09977.
6. New starting compound: Aminoimidazole ribotide => 4-Amino-2-methyl-5-(phosphooxymethyl)pyrimidine. Aminoimidazole ribotide + S-Adenosyl-L-methionine <=> 4-Amino-2-methyl-5-(phosphooxymethyl)pyrimidine + 5'-Deoxyadenosine + L-Methionine + Formate + CO (R03472, EC 4.1.99.17). Catalysed by phosphomethylpyrimidine synthase: thiC (ACM0P2_00725).
7. 4-Amino-2-methyl-5-(phosphooxymethyl)pyrimidine => 4-Amino-5-hydroxymethyl-2-methylpyrimidine diphosphate. ATP + 4-Amino-2-methyl-5-(phosphooxymethyl)pyrimidine <=> ADP + 4-Amino-5-hydroxymethyl-2-methylpyrimidine diphosphate (R04509, EC 2.7.4.7). Catalysed by hydroxymethylpyrimidine kinase / phosphomethylpyrimidine kinase / thiamine-phosphate diphosphorylase: thiE (ACM0P2_00720).
8. 4-Amino-5-hydroxymethyl-2-methylpyrimidine diphosphate + 2-(2-Carboxy-4-methylthiazol-5-yl)ethyl phosphate => Thiamin monophosphate. 4-Amino-5-hydroxymethyl-2-methylpyrimidine diphosphate + 2-(2-Carboxy-4-methylthiazol-5-yl)ethyl phosphate <=> Thiamin monophosphate + Diphosphate + CO2 (R10712, EC 2.5.1.3). Catalysed by hydroxymethylpyrimidine kinase / phosphomethylpyrimidine kinase / thiamine-phosphate diphosphorylase: thiE.
9. Thiamin monophosphate => Thiamin diphosphate. ATP + Thiamin monophosphate <=> ADP + Thiamin diphosphate (R00617, EC 2.7.4.16). Catalysed by thiamine-monophosphate kinase: thiL (ACM0P2_13165).

De novo pyrimidine biosynthesis, glutamine (+ PRPP) => UMP (module M00051, partly present)
1. L-Glutamine => Carbamoyl phosphate. 2 ATP + L-Glutamine + HCO3- + H2O <=> 2 ADP + Orthophosphate + L-Glutamate + Carbamoyl phosphate (R00575, EC 6.3.5.5). Catalysed by carbamoyl-phosphate synthase large subunit: ACM0P2_05215, carB (ACM0P2_07375); carbamoyl-phosphate synthase small subunit: carA (ACM0P2_07370).
2. Carbamoyl phosphate => N-Carbamoyl-L-aspartate. Reaction R01397.
3. N-Carbamoyl-L-aspartate => (S)-Dihydroorotate. (S)-Dihydroorotate + H2O <=> N-Carbamoyl-L-aspartate (R01993, EC 3.5.2.3). Catalysed by dihydroorotase: pyrC (ACM0P2_18135).
4. (S)-Dihydroorotate => Orotate. (S)-Dihydroorotate + Quinone <=> Orotate + Hydroquinone (R01868, EC 1.3.5.2). Catalysed by dihydroorotate dehydrogenase: pyrD (ACM0P2_10500).
5. Orotate + 5-Phospho-alpha-D-ribose 1-diphosphate => Orotidine 5'-phosphate. Orotidine 5'-phosphate + Diphosphate <=> Orotate + 5-Phospho-alpha-D-ribose 1-diphosphate (R01870, EC 2.4.2.10). Catalysed by orotate phosphoribosyltransferase: pyrE (ACM0P2_19725).
6. Orotidine 5'-phosphate => UMP. Orotidine 5'-phosphate <=> UMP + CO2 (R00965, EC 4.1.1.23). Catalysed by orotidine-5'-phosphate decarboxylase: pyrF (ACM0P2_10880).

NAD biosynthesis, aspartate => quinolinate => NAD (module M00115, partly present)
1. L-Aspartate => Iminoaspartate. Reaction R00481 or R07410 or R07407.
2. Iminoaspartate => Quinolinate. Quinolinate + 2 H2O + Orthophosphate <=> Iminoaspartate + Glycerone phosphate (R04292, EC 2.5.1.72). Catalysed by quinolinate synthase: nadA (ACM0P2_06770).
3. Quinolinate => Nicotinate D-ribonucleotide. Nicotinate D-ribonucleotide + Diphosphate + CO2 <=> Quinolinate + 5-Phospho-alpha-D-ribose 1-diphosphate (R03348, EC 2.4.2.19). Catalysed by nicotinate-nucleotide pyrophosphorylase (carboxylating): nadC (ACM0P2_14755).
4. Nicotinate D-ribonucleotide => Deamino-NAD+. ATP + Nicotinate D-ribonucleotide <=> Diphosphate + Deamino-NAD+ (R03005, EC 2.7.7.18). Catalysed by nicotinate-nucleotide adenylyltransferase: nadD (ACM0P2_09335).
5. Deamino-NAD+ => NAD+. ATP + Deamino-NAD+ + Ammonia <=> AMP + Diphosphate + NAD+ (R00189, EC 6.3.1.5). Catalysed by NAD+ synthase: nadE (ACM0P2_13325).

Pyrimidine ribonucleotide biosynthesis, UMP => UDP/UTP,CDP/CTP (module M00052, partly present)
1. UMP <=> UDP. ATP + UMP <=> ADP + UDP (R00158, EC 2.7.4.22). Catalysed by uridylate kinase: pyrH (ACM0P2_04810).
2. UDP <=> UTP. ATP + UDP <=> ADP + UTP (R00156, EC 2.7.4.6). Catalysed by nucleoside-diphosphate kinase: ndk.
3. UTP => CTP. Reaction R00571 or R00573.
4. CTP <=> CDP. ATP + CDP <=> ADP + CTP (R00570, EC 2.7.4.6). Catalysed by nucleoside-diphosphate kinase: ndk.

C1-unit interconversion, prokaryotes (module M00140, partly present)
1. Tetrahydrofolate => 5,10-Methylenetetrahydrofolate. 5,10-Methylenetetrahydrofolate + Glycine + H2O <=> Tetrahydrofolate + L-Serine (R00945, EC 2.1.2.1). Catalysed by glycine hydroxymethyltransferase: glyA (ACM0P2_13200).
2. 5,10-Methylenetetrahydrofolate <=> 5,10-Methenyltetrahydrofolate. 5,10-Methylenetetrahydrofolate + NADP+ <=> 5,10-Methenyltetrahydrofolate + NADPH (R01220, EC 1.5.1.5). Catalysed by methylenetetrahydrofolate dehydrogenase (NADP+) / methenyltetrahydrofolate cyclohydrolase: folD (ACM0P2_13530).
3. 5,10-Methenyltetrahydrofolate <=> 10-Formyltetrahydrofolate. 5,10-Methenyltetrahydrofolate + H2O <=> 10-Formyltetrahydrofolate + H+ (R01655, EC 3.5.4.9). Catalysed by methylenetetrahydrofolate dehydrogenase (NADP+) / methenyltetrahydrofolate cyclohydrolase: folD.
4. 10-Formyltetrahydrofolate => Tetrahydrofolate. Reaction R00943.

Pantothenate biosynthesis, valine/L-aspartate => pantothenate (module M00119, partly present)
1. L-Valine <=> 3-Methyl-2-oxobutanoic acid. L-Valine + 2-Oxoglutarate <=> 3-Methyl-2-oxobutanoic acid + L-Glutamate (R01214, EC 2.6.1.42). Catalysed by branched-chain amino acid aminotransferase: ACM0P2_01600.
2. 3-Methyl-2-oxobutanoic acid => 2-Dehydropantoate. 5,10-Methylenetetrahydrofolate + 3-Methyl-2-oxobutanoic acid + H2O <=> Tetrahydrofolate + 2-Dehydropantoate (R01226, EC 2.1.2.11). Catalysed by 3-methyl-2-oxobutanoate hydroxymethyltransferase: panB (ACM0P2_17925).
3. 2-Dehydropantoate => (R)-Pantoate. Reaction R02472.
4. New starting compound: L-Aspartate => beta-Alanine. Reaction R00489.
5. (R)-Pantoate + beta-Alanine => Pantothenate. ATP + (R)-Pantoate + beta-Alanine <=> AMP + Diphosphate + Pantothenate (R02473, EC 6.3.2.1). Catalysed by pantoate--beta-alanine ligase: panC (ACM0P2_17930).

Further reactions
- Malonyl-[acp] methyl ester => 3-Ketoglutaryl-[acp] methyl ester. Malonyl-[acp] methyl ester + Malonyl-[acyl-carrier protein] <=> 3-Ketoglutaryl-[acp] methyl ester + CO2 + Acyl-carrier protein (R10115, EC 2.3.1.179, 2.3.1.41). Catalysed by 3-oxoacyl-[acyl-carrier-protein] synthase I: fabB (ACM0P2_12530); 3-oxoacyl-[acyl-carrier-protein] synthase II: fabF (ACM0P2_08670).
- Glutaryl-[acp] methyl ester => 3-Ketopimeloyl-[acp] methyl ester. Glutaryl-[acp] methyl ester + Malonyl-[acyl-carrier protein] <=> 3-Ketopimeloyl-[acp] methyl ester + CO2 + Acyl-carrier protein (R10119, EC 2.3.1.179, 2.3.1.41). Catalysed by 3-oxoacyl-[acyl-carrier-protein] synthase I: fabB; 3-oxoacyl-[acyl-carrier-protein] synthase II: fabF.
- Pimeloyl-[acyl-carrier protein] methyl ester => Pimeloyl-[acyl-carrier protein]. Pimeloyl-[acyl-carrier protein] methyl ester + H2O <=> Pimeloyl-[acyl-carrier protein] + Methanol (R09725, EC 3.1.1.85). Catalysed by pimeloyl-[acyl-carrier protein] methyl ester esterase: bioH (ACM0P2_19455).
- 2,5-Diamino-6-(5-phospho-D-ribosylamino)pyrimidin-4(3H)-one => 5-Amino-6-(5'-phosphoribosylamino)uracil. 2,5-Diamino-6-(5-phospho-D-ribosylamino)pyrimidin-4(3H)-one + H2O <=> 5-Amino-6-(5'-phosphoribosylamino)uracil + Ammonia (R03459, EC 3.5.4.26). Catalysed by diaminohydroxyphosphoribosylaminopyrimidine deaminase / 5-amino-6-(5-phosphoribosylamino)uracil reductase: ribD (ACM0P2_13190).
- 5-Amino-6-(5'-phosphoribosylamino)uracil => 5-Amino-6-(5'-phospho-D-ribitylamino)uracil. 5-Amino-6-(5'-phospho-D-ribitylamino)uracil + NADP+ <=> 5-Amino-6-(5'-phosphoribosylamino)uracil + NADPH + H+ (R03458, EC 1.1.1.193). Catalysed by diaminohydroxyphosphoribosylaminopyrimidine deaminase / 5-amino-6-(5-phosphoribosylamino)uracil reductase: ribD.
- D-Ribulose 5-phosphate => L-3,4-Dihydroxybutan-2-one 4-phosphate. D-Ribulose 5-phosphate <=> L-3,4-Dihydroxybutan-2-one 4-phosphate + Formate (R07281, EC 4.1.99.12). Catalysed by 3,4-dihydroxy 2-butanone 4-phosphate synthase / GTP cyclohydrolase II: ribBA.
- 5-Amino-6-(1-D-ribitylamino)uracil + L-3,4-Dihydroxybutan-2-one 4-phosphate => 6,7-Dimethyl-8-(D-ribityl)lumazine. 5-Amino-6-(1-D-ribitylamino)uracil + L-3,4-Dihydroxybutan-2-one 4-phosphate <=> 6,7-Dimethyl-8-(D-ribityl)lumazine + 2 H2O + Orthophosphate (R04457, EC 2.5.1.78). Catalysed by 6,7-dimethyl-8-ribityllumazine synthase: ribE (ACM0P2_13175).
- 4-Hydroxybenzoate + all-trans-Polyprenyl diphosphate => 4-Hydroxy-3-polyprenylbenzoate. all-trans-Polyprenyl diphosphate + 4-Hydroxybenzoate <=> 4-Hydroxy-3-polyprenylbenzoate + Diphosphate (R05000, EC 2.5.1.39). Catalysed by 4-hydroxybenzoate polyprenyltransferase: ubiA (ACM0P2_00365).
- 2-Polyprenyl-6-hydroxyphenol => 2-Polyprenyl-6-methoxyphenol. 2-Polyprenyl-6-hydroxyphenol + S-Adenosyl-L-methionine <=> 2-Polyprenyl-6-methoxyphenol + S-Adenosyl-L-homocysteine (R08769, EC 2.1.1.222). Catalysed by 2-polyprenyl-6-hydroxyphenyl methylase / 3-demethylubiquinone-9 3-methyltransferase: ubiG (ACM0P2_10930), ubiG (ACM0P2_18270).
- 3-Demethylubiquinol => Ubiquinol. S-Adenosyl-L-methionine + 3-Demethylubiquinol <=> S-Adenosyl-L-homocysteine + Ubiquinol (R12657, EC 2.1.1.64). Catalysed by 2-polyprenyl-6-hydroxyphenyl methylase / 3-demethylubiquinone-9 3-methyltransferase: ubiG.
- Coproporphyrin III => Fe-coproporphyrin III. Fe-coproporphyrin III + 2 H+ <=> Coproporphyrin III + Fe2+ (R11329, EC 4.99.1.9). Catalysed by protoporphyrin/coproporphyrin ferrochelatase: hemH.
- 3-Hydroxy-L-kynurenine => 3-Hydroxyanthranilate. 3-Hydroxy-L-kynurenine + H2O <=> 3-Hydroxyanthranilate + L-Alanine (R02668, EC 3.7.1.3). Catalysed by kynureninase: kynU (ACM0P2_08385).
- D-Glucose 1-phosphate => UDP-glucose. UTP + D-Glucose 1-phosphate <=> Diphosphate + UDP-glucose (R00289, EC 2.7.7.9). Catalysed by UTP--glucose-1-phosphate uridylyltransferase: galU (ACM0P2_04700).
- Pantetheine 4'-phosphate => Dephospho-CoA. ATP + Pantetheine 4'-phosphate <=> Diphosphate + Dephospho-CoA (R03035, EC 2.7.7.3). Catalysed by pantetheine-phosphate adenylyltransferase: coaD (ACM0P2_00305).
- GTP => (8S)-3',8-Cyclo-7,8-dihydroguanosine 5'-triphosphate. GTP + S-Adenosyl-L-methionine + Reduced acceptor <=> (8S)-3',8-Cyclo-7,8-dihydroguanosine 5'-triphosphate + 5'-Deoxyadenosine + L-Methionine + Acceptor (R09394, EC 4.1.99.22). Catalysed by GTP 3',8-cyclase: moaA (ACM0P2_07030).
- (8S)-3',8-Cyclo-7,8-dihydroguanosine 5'-triphosphate => Precursor Z. (8S)-3',8-Cyclo-7,8-dihydroguanosine 5'-triphosphate + H2O <=> Precursor Z + Diphosphate (R11372, EC 4.6.1.17). Catalysed by cyclic pyranopterin monophosphate synthase: moaC (ACM0P2_11725).
- Molybdopterin => Adenylated molybdopterin. ATP + Molybdopterin <=> Diphosphate + Adenylated molybdopterin (R09726, EC 2.7.7.75). Catalysed by molybdopterin adenylyltransferase: moaB (ACM0P2_11730).
- 8-Amino-7-(carboxyamino)nonanoate => Dethiobiotin. 8-Amino-7-(carboxyamino)nonanoate + ATP <=> Dethiobiotin + ADP + Orthophosphate (R12934, EC 6.3.3.3). Catalysed by dethiobiotin synthetase: bioD.
- Chorismate => 4-Amino-4-deoxychorismate. Chorismate + L-Glutamine <=> 4-Amino-4-deoxychorismate + L-Glutamate (R01716, EC 2.6.1.85). Catalysed by para-aminobenzoate synthetase component I: pabB (ACM0P2_10370).
- 4-Amino-4-deoxychorismate => 4-Aminobenzoate. 4-Amino-4-deoxychorismate <=> 4-Aminobenzoate + Pyruvate (R05553, EC 4.1.3.38). Catalysed by 4-amino-4-deoxychorismate lyase: pabC (ACM0P2_08675).
- Phylloquinone => Phylloquinol. Phylloquinone + NADH + H+ <=> Phylloquinol + NAD+ (R03816, EC 1.6.5.2). Catalysed by NAD(P)H dehydrogenase (quinone): wrbA (ACM0P2_11025).
- Heme => Heme O. Heme + H2O + trans,trans-Farnesyl diphosphate <=> Heme O + Diphosphate (R07411, EC 2.5.1.141). Catalysed by heme o synthase: cyoE (ACM0P2_19015), cyoE (ACM0P2_19510).
- GTP => 7,8-Dihydroneopterin 3'-triphosphate. GTP + H2O <=> 7,8-Dihydroneopterin 3'-triphosphate + Formate (R00424, EC 3.5.4.16). Catalysed by GTP cyclohydrolase IA: folE (ACM0P2_18175); GTP cyclohydrolase IB: folE2 (ACM0P2_18690).
- 4-Methyl-5-(2-phosphooxyethyl)thiazole + 4-Amino-5-hydroxymethyl-2-methylpyrimidine diphosphate => Thiamin monophosphate. 4-Amino-5-hydroxymethyl-2-methylpyrimidine diphosphate + 4-Methyl-5-(2-phosphooxyethyl)thiazole <=> Diphosphate + Thiamin monophosphate (R03223, EC 2.5.1.3). Catalysed by hydroxymethylpyrimidine kinase / phosphomethylpyrimidine kinase / thiamine-phosphate diphosphorylase: thiE.
- Menaquinone => Menaquinol. Menaquinone + H+ + NADH <=> Menaquinol + NAD+ (R02964, EC 1.6.5.2). Catalysed by NAD(P)H dehydrogenase (quinone): wrbA.
- NAD+ => NADP+. ATP + NAD+ <=> ADP + NADP+ (R00104, EC 2.7.1.23). Catalysed by NAD+ kinase: nadK (ACM0P2_07275).
- Dihydrofolate <=> Folate. Dihydrofolate + NAD+ <=> Folate + NADH + H+ (R02235, EC 1.5.1.3). Catalysed by dihydrofolate reductase: folA.
- Folate => Tetrahydrofolate. Tetrahydrofolate + 2 NAD+ <=> Folate + 2 NADH + 2 H+ (R00937, EC 1.5.1.3). Catalysed by dihydrofolate reductase: folA.
- Folate => Tetrahydrofolate. Tetrahydrofolate + 2 NADP+ <=> Folate + 2 NADPH + 2 H+ (R00940, EC 1.5.1.3). Catalysed by dihydrofolate reductase: folA.
- Dihydrofolate <=> Folate. Dihydrofolate + NADP+ <=> Folate + NADPH + H+ (R02236, EC 1.5.1.3). Catalysed by dihydrofolate reductase: folA.
- 4-Amino-5-hydroxymethyl-2-methylpyrimidine => 4-Amino-2-methyl-5-(phosphooxymethyl)pyrimidine. ATP + 4-Amino-5-hydroxymethyl-2-methylpyrimidine <=> ADP + 4-Amino-2-methyl-5-(phosphooxymethyl)pyrimidine (R03471, EC 2.7.1.49). Catalysed by hydroxymethylpyrimidine kinase / phosphomethylpyrimidine kinase / thiamine-phosphate diphosphorylase: thiE.
- Enzyme N6-(dihydrolipoyl)lysine <=> Enzyme N6-(lipoyl)lysine. Enzyme N6-(dihydrolipoyl)lysine + NAD+ <=> Enzyme N6-(lipoyl)lysine + NADH + H+ (R07618, EC 1.8.1.4). Catalysed by dihydrolipoyl dehydrogenase: lpdA (ACM0P2_14720).
- L-Methionine => S-Adenosyl-L-methionine. Orthophosphate + Diphosphate + S-Adenosyl-L-methionine <=> ATP + L-Methionine + H2O (R00177, EC 2.5.1.6). Catalysed by S-adenosylmethionine synthetase: metK (ACM0P2_04095).
- 7,8-Dihydrobiopterin => Tetrahydrobiopterin. Tetrahydrobiopterin + NADP+ <=> 7,8-Dihydrobiopterin + NADPH + H+ (R11765, EC 1.5.1.3). Catalysed by dihydrofolate reductase: folA.

Modules complete in this genome
- Adenine ribonucleotide biosynthesis, IMP => ADP,ATP (M00049)
- Ubiquinone biosynthesis, prokaryotes, chorismate (+ polyprenyl-PP) => ubiquinol (M00117)
- Glutathione biosynthesis, glutamate => glutathione (M00118)
- Coenzyme A biosynthesis, pantothenate => CoA (M00120)
- Heme biosynthesis, plants and bacteria, glutamate => heme (M00121)
- Biotin biosynthesis, pimeloyl-ACP/CoA => biotin (M00123)
- Pyridoxal phosphate biosynthesis, erythrose-4P => pyridoxal-P (M00124)
- Lipoic acid biosynthesis, plants and bacteria, octanoyl-ACP => dihydrolipoyl-E2/H (M00881)
